279808.8 (emmamglass/PATHGENN): Porphyrin and chlorophyll metabolism
Organism: Staphylococcus haemolyticus JCSC1435
22 reactions and 29 genes.
The model file names no subsystems; reactions are grouped by the subsystem or pathway that their identifiers have in BiGG, VMH, KEGG or MetaCyc, so a group may be only a fragment of its pathway.
The model names genes by KEGG entries, such as meta:Y590_25770. These are probably homologs, not this organism's own genes.

1. Hydrogenobyrinic-Acid-A,C-Diamide:Cobalt Cobalt-Ligase (Adp-Forming), EC 6.6.1.2
   Hydrogenobyrinate diamide + H2O + ATP + Co2+ <-> Cob(II)yrinate diamide + ADP + Phosphate + 5 H+  (cytosol)
   Genes: meta:Y590_25770

2. precorrin-8X methylmutase, EC 5.4.1.2, 5.4.99.60
   Cobalt-precorrin 8 <-> Cobyrinate + H+  (cytosol)
   Genes: chon:NIES4102_42590

3. Precorrin 8X 11,12-methylmutase, EC 5.4.1.2, 5.4.99.61
   Precorrin 8 + 3 H+ <-> Hydrogenobyrinate  (cytosol)
   Genes: chon:NIES4102_42590

4. adenosylcobyric acid synthase (glutamine-hydrolysing), EC 6.3.5.10
   Adenosyl cobyrinate diamide + 4 H2O + 4 ATP + 4 L-Glutamine <-> Adenosylcobyric acid + 4 ADP + 4 Phosphate + 4 L-Glutamate + 4 H+  (cytosol)
   Genes: cst:CLOST_0955

5. Ferroxidase, Iron Ii:Oxygen Oxidoreductase, EC 1.16.3.1
   O2 + 4 H+ + 4 Fe2+ <-> 4 fe3 + 2 H2O  (cytosol)
   Genes: saci:Sinac_7157

6. (S)-4-Amino-5-oxopentanoate 4,5-aminomutase, EC 5.4.3.8
   L-Glutamate1-semialdehyde <-> 5-Aminolevulinate  (cytosol)
   Genes: sha:SH1260 or shh:ShL2_00983

7. 5-Aminolevulinate hydro-lyase(adding 5-aminolevulinate and, EC 4.2.1.24
   2 5-Aminolevulinate -> 2 H2O + H+ + Porphobilinogen  (cytosol)
   Genes: sha:SH1259

8. (4-[2-carboxyethyl]-3-[carboxymethyl]pyrrol-2-yl)methyltransferase (hydrolysing), EC 2.5.1.61, 4.3.1.8
   4 Porphobilinogen + H2O -> Hydroxymethylbilane + 4 NH3  (cytosol)
   Genes: sha:SH1257

9. Hydroxymethylbilane hydro-lyase(cyclizing), EC 4.2.1.75
   Hydroxymethylbilane <-> H2O + UroporphyrinogenIII  (cytosol)
   Genes: sha:SH1258

10. Uroporphyrinogen Methyltransferase, EC 2.1.1.107
   2 S-Adenosyl-L-methionine + UroporphyrinogenIII <-> 2 S-Adenosyl-homocysteine + Precorrin 2 + H+  (cytosol)
   Genes: sha:SH0653 or sha:SH0416 or sscu:CEP64_00325

11. S-Adenosyl-L-Methionine:Cobalt-Precorrin-5B (C1)-Methyltransferase, EC 2.1.1.195
   Cobalt-precorrin 5B + S-Adenosyl-L-methionine <-> Cobalt-precorrin 6 + S-Adenosyl-homocysteine + H+  (cytosol)
   Genes: pth:PTH_0951 or fpra:CG447_11805 or fpr:FP2_02770

12. S-Adenosyl-L-methionine:uroporphyrin-III C-methyltransferase, EC 1.3.1.76
   NAD + Precorrin 2 <-> NADH + 2 H+ + Sirohydrochlorin  (cytosol)
   Genes: sha:SH0417

13. Anaerobic Cobalt Chelatase, EC 4.99.1.3
   Co2+ + Sirohydrochlorin <-> Cobalt-precorrin 2 + 2 H+  (cytosol)
   Genes: kal:KALB_1452

14. Sirohydrochlorin Ferrochelatase, EC 4.99.1.4
   Fe2+ + Sirohydrochlorin <-> Siroheme + 2 H+  (cytosol)
   Genes: sha:SH0417 or shh:ShL2_00550

15. Uroporphyrinogen Iii Decarboxylase, EC 4.1.1.37
   4 H+ + UroporphyrinogenIII -> 4 CO2 + CoproporphyrinogenIII  (cytosol)
   Genes: sha:SH1128

16. Coproporphyrinogen-Iii:S-Adenosyl-L-Methionine Oxidoreductase(Decarboxylating), EC 1.3.98.3, 1.3.99.22
   CoproporphyrinogenIII + 2 S-Adenosyl-L-methionine <-> 2 L-Methionine + ProtoporphyrinogenIX + 2 5'-Deoxyadenosine + 2 CO2  (cytosol)
   Genes: bgy:BGLY_3010 or cbv:U729_50 or sted:SPTER_21780

17. Protoporphyrinogen Oxidase (Ppox), EC 1.3.3.4
   3 O2 + 2 ProtoporphyrinogenIX <-> 6 H2O + 2 Protoporphyrin  (cytosol)
   Genes: sha:SH1130

18. FCLT, EC 4.99.1.1
   Protoporphyrin + Fe2+ <-> Heme + 2 H+  (cytosol)
   Genes: sha:SH1129 or soo:FBF35_02515

19. Heme O Biosynthesis, EC 2.5.1.-
   Heme + Farnesyldiphosphate + H2O <-> hemeO + PPi + H+  (cytosol)
   Genes: sha:SH1836

20. RXN-10642, EC 4.1.1.37
   UroporphyrinogenI + 4 H+ -> CoproporphyrinogenI + 4 CO2  (cytosol)
   Genes: sha:SH1128

21. Bilirubin:oxygen oxidoreductase, EC 1.3.3.5
   2 Bilirubin + O2 -> 2 Biliverdin + 2 H2O  (cytosol)
   Genes: pue:FV140_01735

22. alpha-ribazole 5-phosphate phosphatase, EC 3.1.3.73
   alpha-Ribazole 5'-phosphate + H2O -> alpha-Ribazole + Phosphate  (cytosol)
   Genes: thep:DYI95_010310 or mye:AB431_19055

Genes: kal:KALB_1452, sha:SH0653, sha:SH0416, sscu:CEP64_00325, bgy:BGLY_3010, cbv:U729_50, sted:SPTER_21780, sha:SH0417, shh:ShL2_00550, meta:Y590_25770, chon:NIES4102_42590, cst:CLOST_0955, sha:SH1836, sha:SH1129, soo:FBF35_02515, sha:SH1257, saci:Sinac_7157, sha:SH1260, shh:ShL2_00983, sha:SH1128, sha:SH1259, pue:FV140_01735, pth:PTH_0951, fpra:CG447_11805, fpr:FP2_02770, thep:DYI95_010310, mye:AB431_19055, sha:SH1130, sha:SH1258